Pathway: Taurine and hypotaurine metabolism - Thermoanaerobacterium thermosaccharolyticum M0795
KEGG pathway tto00430
Organism: Thermoanaerobacterium thermosaccharolyticum M0795 (Prokaryotes > Bacteria > Clostridia > Thermoanaerobacterium)
Projected from a reference pathway through KEGG orthologs, so not all of it need apply to this organism.
Class: Metabolism > Metabolism of other amino acids

## Phosphate acetyltransferase-acetate kinase pathway, acetyl-CoA => acetate (module M00579, complete in this genome)
1. Acetyl-CoA <=> Acetyl phosphate. Acetyl-CoA + Orthophosphate <=> CoA + Acetyl phosphate (R00230, EC 2.3.1.8). Catalysed by phosphate acetyltransferase: Thethe_01468; putative phosphotransacetylase: Thethe_02120.
2. Acetyl phosphate <=> Acetate. ATP + Acetate <=> ADP + Acetyl phosphate (R00315, EC 2.7.2.1). Catalysed by acetate kinase: Thethe_01467.

## Modules complete in this genome
- Phosphate acetyltransferase-acetate kinase pathway, acetyl-CoA => acetate (M00579)
